Reactions with no subsystem in Methyloversatilis universalis FAM5
Subsystem of AGORA2 Methyloversatilis universalis FAM5, a genome-scale metabolic model of Methyloversatilis universalis FAM5, version 2.01. It holds 1 reaction.

reaction | equation | compartment | EC | gene rule | PMID
biomass483 | 0.0030965 10-Formyltetrahydrofolate + 0.0030965 2-Demethylmenaquinone 8 + 0.0030965 5-Methyltetrahydrofolate + 0.0030965 acyl carrier protein + 0.025011 Peptidoglycan polymer (n subunits) + 0.0030965 Adenosylcobalamin + 0.42793 L-alanine + 0.0030965 S-Adenosyl-L-methionine + 0.2467 L-arginine + 0.20083 L-asparagine + 0.20083 L-aspartate + 40.1102 ATP + 0.0030965 calcium(2+) + 0.0030965 Chloride + 0.010648 cardiolipin (tetraoctadecanoyl, n-C18:0) + 0.010648 cardiolipin (14-methyl-hexadecanoyl, anteiso-C17) + 0.010648 cardiolipin (15-methyl-hexadecanoyl, iso-C17) + 0.0030965 CoA + 0.0030965 Co2+ + 0.025011 core oligosaccharide lipid A + 0.084104 CTP + 0.0030965 Cu2+ + 0.076146 L-cysteine + 0.010581 dATP + 0.021454 dCTP + 0.021454 dGTP + DNA replication + 0.02504 dTDP-L-rhamnose + 0.010581 dTTP + 0.0030965 FAD + 0.0030965 Fe2+ + 0.0030965 Fe3+ + 0.21909 L-glutamine + 0.21909 L-glutamate + 0.50987 Glycine + 0.0030965 Reduced glutathione + 0.13541 GTP + 35.5403 H2O + 0.079264 L-histidine + 0.2418 L-isoleucine + 0.0030965 potassium + 0.02504 KDO(2)-lipid IV(A) with laurate + 0.37539 L-leucine + 0.28544 L-lysine + 0.1278 L-methionine + 0.0030965 magnesium + 0.0030965 Mn2+ + 0.0030965 Menaquinone 8 + 0.0030965 NAD+ + 0.0030965 NADP+ + 0.010648 phosphatidylethanolamine (dioctadecanoyl, n-C18:0) + 0.010648 Phosphatidylethanolamine (14-methyl-hexadecanoyl, anteiso-C17) + 0.010648 Phosphatidylethanolamine (15-methyl-hexadecanoyl, iso-C17) + 0.010648 Phosphatidylglycerol (dioctadecanoyl, n-C18:0) + 0.010648 Phosphatidylglycerol (14-methyl-hexadecanoyl, anteiso-C17) + 0.010648 Phosphatidylglycerol (15-methyl-hexadecanoyl, iso-C17) + 0.15452 L-phenylalanine + 0.0030965 Protoheme + 0.18435 L-proline + Protein biosynthesis + 0.0030965 Putrescine + 0.0030965 Pyridoxal 5-phosphate + 0.0030965 Ubiquinone-8 + 0.0030965 Riboflavin + RNA transcription + 0.17946 L-serine + 0.0030965 Siroheme + 0.0030965 sulfate + 0.0030965 Spermidine + 0.0030965 5,6,7,8-Tetrahydrofolate + 0.0030965 Thiamine diphosphate + 0.21107 L-threonine + 0.047202 L-tryptophan + 0.12068 L-tyrosine + 0.025011 Undecaprenyl diphosphate + 0.090832 UTP + 0.35223 L-valine + 0.0030965 Zinc → 0.025011 Peptidoglycan polymer (n-1 subunits) + 40 ADP + 0.0030965 apoprotein + Produced biomass + 0.0030965 Cobinamide + 0.0030965 5,6-Dimethylbenzimidazole + 40 H+ + 39.9969 phosphate + 0.48459 Diphosphate | cytoplasm | - | - | -